AGORA2 Acinetobacter baumannii IS 251: Glycerophospholipid metabolism (part 1 of 2)
Organism: Acinetobacter baumannii IS 251
182 reactions and 24 genes.

1. 14-methyl-hexa-decanoyl-ACP[acyl-carrier-protein] transferase, EC 2.3.1.180
   14-methyl-hexa-decanoyl-ACP + CoA ⇌ acyl carrier protein + fa12coa,Anteiso-C17:0 CoA Anteisoheptadecanoyl-CoA  (cytosol)
   Genes: ACINIS251_RS21350 or ACINIS251_RS04870

2. 2-methylbutanoyl-CoA[acyl-carrier-protein] transferase, EC 2.3.1.180
   2-methylbutanoyl-CoA(4-) + acyl carrier protein ⇌ 2-methylbutanoyl-ACP,2-methylbutyryl-ACP + CoA  (cytosol)
   Genes: ACINIS251_RS04870 or ACINIS251_RS21350

3. 12-methyl-tetra-decanoyl-ACP[acyl-carrier-protein] transferase, EC 2.3.1.180
   12-methyl-tetra-decanoyl-ACP + CoA ⇌ acyl carrier protein + fa4coa,Anteiso-C15:0 CoA Anteisopentadecanoyl-CoA  (cytosol)
   Genes: ACINIS251_RS04870 or ACINIS251_RS21350

4. 2-methylpropionyl-CoA[acyl-carrier-protein] transferase, EC 2.3.1.180
   acyl carrier protein + isobutyryl-CoA(4-) ⇌ 2-methylpropionyl-ACP,isobutyryl-ACP + CoA  (cytosol)
   Genes: ACINIS251_RS21350 or ACINIS251_RS04870

5. 14-methyl-pentadecanoyl-ACP[acyl-carrier-protein] transferase, EC 2.3.1.180
   14-methyl-pentadecanoyl-ACP + CoA ⇌ acyl carrier protein + fa6coa,Iso-C16:0 CoA Isohexadecanoyl-CoA  (cytosol)
   Genes: ACINIS251_RS04870 or ACINIS251_RS21350

6. 15-methyl-hexa-decanoyl-ACP[acyl-carrier-protein] transferase, EC 2.3.1.180
   15-methyl-hexa-decanoyl-ACP + CoA ⇌ acyl carrier protein + fa11coa, Iso-C17:0 CoA Isoheptadecanoyl-CoA  (cytosol)
   Genes: ACINIS251_RS04870 or ACINIS251_RS21350

7. 13-methyl-tetra-decanoyl-ACP[acyl-carrier-protein] transferase, EC 2.3.1.180
   13-methyl-tetra-decanoyl-ACP + CoA ⇌ acyl carrier protein + fa3coa,Iso-C15:0 CoA Isopentadecanoyl-CoA  (cytosol)
   Genes: ACINIS251_RS04870 or ACINIS251_RS21350

8. 12-methyl-tridecanoyl-ACP[acyl-carrier-protein] transferase, EC 2.3.1.180
   12-methyl-tridecanoyl-ACP + CoA ⇌ acyl carrier protein + fa1coa,Iso-C14:0 CoA Isotetradecanoyl-CoA  (cytosol)
   Genes: ACINIS251_RS21350 or ACINIS251_RS04870

9. 3-methylbutanoyl-CoA[acyl-carrier-protein] transferase, EC 2.3.1.180
   acyl carrier protein + Isovaleryl-CoA ⇌ 3-methylbutanoyl-ACP,isovaleryl-ACP + CoA  (cytosol)
   Genes: ACINIS251_RS04870 or ACINIS251_RS21350

10. hexadecanoyl-ACP[acyl-carrier-protein] transferase, EC 2.3.1.180
   CoA + Palmitoyl-ACP (n-C16:0ACP) ⇌ acyl carrier protein + Palmitoyl-CoA (n-C16:0CoA)  (cytosol)
   Genes: ACINIS251_RS04870 or ACINIS251_RS21350

11. stearyl-ACP[acyl-carrier-protein] transferase, EC 2.3.1.180
   CoA + Octadecanoyl-ACP (n-C18:0ACP) ⇌ acyl carrier protein + Stearoyl-CoA (n-C18:0CoA)  (cytosol)
   Genes: ACINIS251_RS04870 or ACINIS251_RS21350

12. tetradecanoyl-ACP[acyl-carrier-protein] transferase, EC 2.3.1.180
   CoA + Myristoyl-ACP (n-C14:0ACP) ⇌ acyl carrier protein + Tetradecanoyl-CoA (n-C14:0CoA)  (cytosol)
   Genes: ACINIS251_RS21350 or ACINIS251_RS04870

13. myristoyl-1-acylglycerol-3-phosphate O-acyltransferase, EC 2.3.1.51
   1-tetradecanoyl-sn-glycerol 3-phosphate + Tetradecanoyl-CoA (n-C14:0CoA) → CoA + 1,2-ditetradecanoyl-sn-glycerol 3-phosphate  (cytosol)
   Genes: ACINIS251_RS11865 or ACINIS251_RS13015

14. CDP-diacylglycerol synthetase (n-C14:0), EC 2.7.7.41
   CTP + H+ + 1,2-ditetradecanoyl-sn-glycerol 3-phosphate → CDP-1,2-ditetradecanoylglycerol + Diphosphate  (cytosol)
   Genes: ACINIS251_RS07405

15. Phosphatidylglycerol synthase (n-C14:0), EC 2.7.8.5
   CDP-1,2-ditetradecanoylglycerol + Glycerol 3-phosphate → CMP + H+ + Phosphatidylglycerophosphate (ditetradecanoyl, n-C14:0)  (cytosol)
   Genes: ACINIS251_RS22200

16. phosphatidylglycerol phosphate phosphatase (n-C14:0), EC 3.1.3.27
   H2O + Phosphatidylglycerophosphate (ditetradecanoyl, n-C14:0) → Phosphatidylglycerol (ditetradecanoyl, n-C14:0) + phosphate  (cytosol)
   Genes: ACINIS251_RS0104440

17. myristoyl-cardiolipin synthase, EC 2.7.8.-
   2 Phosphatidylglycerol (ditetradecanoyl, n-C14:0) ⇌ cardiolipin (tetratetradecanoyl, n-C14:0) + Glycerol  (cytosol)
   Genes: ACINIS251_RS18590 or ACINIS251_RS11870

18. palmitoyl-cardiolipin synthase, EC 2.7.8.-
   2 Phosphatidylglycerol (dihexadecanoyl, n-C16:0) ⇌ cardiolipin (tetrahexadecanoyl, n-C16:0) + Glycerol  (cytosol)
   Genes: ACINIS251_RS18590 or ACINIS251_RS11870

19. stearoyl-cardiolipin synthase, EC 2.7.8.-
   2 Phosphatidylglycerol (dioctadecanoyl, n-C18:0) ⇌ cardiolipin (tetraoctadecanoyl, n-C18:0) + Glycerol  (cytosol)
   Genes: ACINIS251_RS11870 or ACINIS251_RS18590

20. anteisopentadecanoyl-cardiolipin synthase, EC 2.7.8.-
   2 Phosphatidylglycerol (12-methyl-tetradecanoyl, anteiso-C15) ⇌ cardiolipin (12-methyl-tetradecanoyl, anteiso-C15) + Glycerol  (cytosol)
   Genes: ACINIS251_RS11870 or ACINIS251_RS18590

21. anteisoheptadecanoyl-cardiolipin synthase, EC 2.7.8.-
   2 Phosphatidylglycerol (14-methyl-hexadecanoyl, anteiso-C17) ⇌ cardiolipin (14-methyl-hexadecanoyl, anteiso-C17) + Glycerol  (cytosol)
   Genes: ACINIS251_RS18590 or ACINIS251_RS11870

22. isotetradecanoyl-cardiolipin synthase, EC 2.7.8.-
   2 Phosphatidylglycerol (12-methyltridecanoyl, iso-C14) ⇌ cardiolipin (12-methyl-tridecanoyl, iso-C14) + Glycerol  (cytosol)
   Genes: ACINIS251_RS18590 or ACINIS251_RS11870

23. isopentadecanoyl-cardiolipin synthase, EC 2.7.8.-
   2 Phosphatidylglycerol (13-methyltetradecanoyl, iso-C15) ⇌ cardiolipin (13-methyl-tetradecanoyl, iso-C15) + Glycerol  (cytosol)
   Genes: ACINIS251_RS18590 or ACINIS251_RS11870

24. isohexadecanoyl-cardiolipin synthase, EC 2.7.8.-
   2 Phosphatidylglycerol (14-methylpentadecanoyl, iso-C16) ⇌ cardiolipin (14-methyl-pentadecanoyl, iso-C16) + Glycerol  (cytosol)
   Genes: ACINIS251_RS18590 or ACINIS251_RS11870

25. isoheptadecanoyl-cardiolipin synthase, EC 2.7.8.-
   2 Phosphatidylglycerol (15-methyl-hexadecanoyl, iso-C17) ⇌ cardiolipin (15-methyl-hexadecanoyl, iso-C17) + Glycerol  (cytosol)
   Genes: ACINIS251_RS11870 or ACINIS251_RS18590

26. Glycerol Kinase, EC 2.7.1.30
   ATP + Glycerol → ADP + Glycerol 3-phosphate + H+  (cytosol)
   Genes: ACINIS251_RS10140

27. glycerol-3-phosphate acyltransferase (C12:0), EC 2.3.1.15
   Dodecanoyl-ACP (n-C12:0ACP) + Glycerol 3-phosphate → 1-acyl-sn-glycerol 3-phosphate(2-) + acyl carrier protein  (cytosol)
   Genes: ACINIS251_RS15225

28. 1-tetradecanoyl-sn-glycerol 3-phosphate O-acyltransferase (n-C12:0), EC 2.3.1.51
   1-acyl-sn-glycerol 3-phosphate(2-) + Dodecanoyl-ACP (n-C12:0ACP) → acyl carrier protein + 1,2-didodecanoyl-sn-glycerol 3-phosphate  (cytosol)
   Genes: ACINIS251_RS11865 or ACINIS251_RS13015

29. CDP-diacylglycerol synthetase (n-C12:0), EC 2.7.7.41
   CTP + H+ + 1,2-didodecanoyl-sn-glycerol 3-phosphate → CDP-1,2-didodecanoylglycerol + Diphosphate  (cytosol)
   Genes: ACINIS251_RS07405

30. Phosphatidylglycerol synthase (n-C12:0), EC 2.7.8.5
   CDP-1,2-didodecanoylglycerol + Glycerol 3-phosphate → CMP + H+ + Phosphatidylglycerophosphate (didodecanoyl, n-C12:0)  (cytosol)
   Genes: ACINIS251_RS22200

31. phosphatidylglycerol phosphate phosphatase (n-C14:0), EC 3.1.3.27
   H2O + Phosphatidylglycerophosphate (didodecanoyl, n-C12:0) → Phosphatidylglycerol (didodecanoyl, n-C12:0) + phosphate  (cytosol)
   Genes: ACINIS251_RS0104440

32. Phosphatidylserine syntase (n-C12:0), EC 2.7.8.8
   CDP-1,2-didodecanoylglycerol + L-serine → CMP + H+ + phosphatidylserine (didodecanoyl, n-C12:0)  (cytosol)
   Genes: ACINIS251_RS14845

33. Phosphatidylserine decarboxylase (n-C12:0), EC 4.1.1.65
   H+ + phosphatidylserine (didodecanoyl, n-C12:0) → CO2 + phosphatidylethanolamine (didodecanoyl, n-C12:0)  (cytosol)
   Genes: ACINIS251_RS16640

34. Lysophospholipase L1 (2-acylglycerophosphotidate, n-C12:0), EC 3.1.1.5
   1-acyl-sn-glycerol 3-phosphate(2-) + H2O → laurate + Glycerol 3-phosphate + H+  (cytosol)
   Genes: ACINIS251_RS07165 or ACINIS251_RS10750 or ACINIS251_RS11695 or ACINIS251_RS06880

35. glycerol-3-phosphate acyltransferase (C14:0), EC 2.3.1.15
   Glycerol 3-phosphate + Myristoyl-ACP (n-C14:0ACP) → 1-tetradecanoyl-sn-glycerol 3-phosphate + acyl carrier protein  (cytosol)
   Genes: ACINIS251_RS15225

36. 1-tetradecanoyl-sn-glycerol 3-phosphate O-acyltransferase (n-C14:0), EC 2.3.1.51
   1-tetradecanoyl-sn-glycerol 3-phosphate + Myristoyl-ACP (n-C14:0ACP) → acyl carrier protein + 1,2-ditetradecanoyl-sn-glycerol 3-phosphate  (cytosol)
   Genes: ACINIS251_RS13015 or ACINIS251_RS11865

37. Lysophospholipase L1 (2-acylglycerophosphotidate, n-C14:0), EC 3.1.1.5
   1-tetradecanoyl-sn-glycerol 3-phosphate + H2O → Glycerol 3-phosphate + H+ + tetradecanoate (n-C14:0)  (cytosol)
   Genes: ACINIS251_RS07165 or ACINIS251_RS10750 or ACINIS251_RS11695 or ACINIS251_RS06880

38. glycerol-3-phosphate acyltransferase (C14:1), EC 2.3.1.15
   Glycerol 3-phosphate + cis-tetradec-7-enoyl-[acyl-carrier protein] (n-C14:1) → 1-tetradec-7-enoyl-sn-glycerol 3-phosphate + acyl carrier protein  (cytosol)
   Genes: ACINIS251_RS15225

39. 1-tetradec-7-enoyl-sn-glycerol 3-phosphate O-acyltransferase (n-C14:1), EC 2.3.1.51
   1-tetradec-7-enoyl-sn-glycerol 3-phosphate + cis-tetradec-7-enoyl-[acyl-carrier protein] (n-C14:1) → acyl carrier protein + 1,2-ditetradec-7-enoyl-sn-glycerol 3-phosphate  (cytosol)
   Genes: ACINIS251_RS13015 or ACINIS251_RS11865

40. CDP-diacylglycerol synthetase (n-C14:1), EC 2.7.7.41
   CTP + H+ + 1,2-ditetradec-7-enoyl-sn-glycerol 3-phosphate → CDP-1,2-ditetradec-7-enoylglycerol + Diphosphate  (cytosol)
   Genes: ACINIS251_RS07405

41. Phosphatidylglycerol synthase (n-C14:1), EC 2.7.8.5
   CDP-1,2-ditetradec-7-enoylglycerol + Glycerol 3-phosphate → CMP + H+ + Phosphatidylglycerophosphate (ditetradec-7-enoyl, n-C14:1)  (cytosol)
   Genes: ACINIS251_RS22200

42. phosphatidylglycerol phosphate phosphatase (n-C14:1), EC 3.1.3.27
   H2O + Phosphatidylglycerophosphate (ditetradec-7-enoyl, n-C14:1) → Phosphatidylglycerol (ditetradec-7-enoyl, n-C14:1) + phosphate  (cytosol)
   Genes: ACINIS251_RS0104440

43. Phosphatidylserine syntase (n-C14:1), EC 2.7.8.8
   CDP-1,2-ditetradec-7-enoylglycerol + L-serine → CMP + H+ + phosphatidylserine (ditetradec-7-enoyl, n-C14:1)  (cytosol)
   Genes: ACINIS251_RS14845

44. Phosphatidylserine decarboxylase (n-C14:1), EC 4.1.1.65
   H+ + phosphatidylserine (ditetradec-7-enoyl, n-C14:1) → CO2 + phosphatidylethanolamine (ditetradec-7-enoyl, n-C14:1)  (cytosol)
   Genes: ACINIS251_RS16640

45. Lysophospholipase L1 (2-acylglycerophosphotidate, n-C14:1), EC 3.1.1.5
   1-tetradec-7-enoyl-sn-glycerol 3-phosphate + H2O → Glycerol 3-phosphate + H+ + tetradecenoate (n-C14:1)  (cytosol)
   Genes: ACINIS251_RS10750 or ACINIS251_RS07165 or ACINIS251_RS11695 or ACINIS251_RS06880

46. glycerol-3-phosphate acyltransferase (C16:0), EC 2.3.1.15
   Glycerol 3-phosphate + Palmitoyl-ACP (n-C16:0ACP) → 1-hexadecanoyl-sn-glycerol 3-phosphate + acyl carrier protein  (cytosol)
   Genes: ACINIS251_RS15225

47. palmitoyl-1-acylglycerol-3-phosphate O-acyltransferase, EC 2.3.1.51
   1-hexadecanoyl-sn-glycerol 3-phosphate + Palmitoyl-CoA (n-C16:0CoA) → CoA + 1,2-dihexadecanoyl-sn-glycerol 3-phosphate  (cytosol)
   Genes: ACINIS251_RS11865 or ACINIS251_RS13015

48. CDP-diacylglycerol synthetase (n-C16:0), EC 2.7.7.41
   CTP + H+ + 1,2-dihexadecanoyl-sn-glycerol 3-phosphate → CDP-1,2-dihexadecanoylglycerol + Diphosphate  (cytosol)
   Genes: ACINIS251_RS07405

49. Phosphatidylglycerol synthase (n-C16:0), EC 2.7.8.5
   CDP-1,2-dihexadecanoylglycerol + Glycerol 3-phosphate → CMP + H+ + Phosphatidylglycerophosphate (dihexadecanoyl, n-C16:0)  (cytosol)
   Genes: ACINIS251_RS22200

50. phosphatidylglycerol phosphate phosphatase (n-C16:0), EC 3.1.3.27
   H2O + Phosphatidylglycerophosphate (dihexadecanoyl, n-C16:0) → Phosphatidylglycerol (dihexadecanoyl, n-C16:0) + phosphate  (cytosol)
   Genes: ACINIS251_RS0104440

51. Phosphatidylserine syntase (n-C16:0), EC 2.7.8.8
   CDP-1,2-dihexadecanoylglycerol + L-serine → CMP + H+ + phosphatidylserine (dihexadecanoyl, n-C16:0)  (cytosol)
   Genes: ACINIS251_RS14845

52. Phosphatidylserine decarboxylase (n-C16:0), EC 4.1.1.65
   H+ + phosphatidylserine (dihexadecanoyl, n-C16:0) → CO2 + phosphatidylethanolamine (dihexadecanoyl, n-C16:0)  (cytosol)
   Genes: ACINIS251_RS16640

53. 1-hexadecanoyl-sn-glycerol 3-phosphate O-acyltransferase (n-C16:0), EC 2.3.1.51
   1-hexadecanoyl-sn-glycerol 3-phosphate + Palmitoyl-ACP (n-C16:0ACP) → acyl carrier protein + 1,2-dihexadecanoyl-sn-glycerol 3-phosphate  (cytosol)
   Genes: ACINIS251_RS11865 or ACINIS251_RS13015

54. Lysophospholipase L1 (2-acylglycerophosphotidate, n-C16:0), EC 3.1.1.5
   1-hexadecanoyl-sn-glycerol 3-phosphate + H2O → Glycerol 3-phosphate + H+ + Hexadecanoate (n-C16:0)  (cytosol)
   Genes: ACINIS251_RS10750 or ACINIS251_RS07165 or ACINIS251_RS06880 or ACINIS251_RS11695

55. glycerol-3-phosphate acyltransferase (C16:1), EC 2.3.1.15
   Glycerol 3-phosphate + cis-hexadec-9-enoyl-[acyl-carrier protein] (n-C16:1) → 1-hexadec-9-enoyl-sn-glycerol 3-phosphate + acyl carrier protein  (cytosol)
   Genes: ACINIS251_RS15225

56. 1-hexadec-7-enoyl-sn-glycerol 3-phosphate O-acyltransferase (n-C16:1), EC 2.3.1.51
   1-hexadec-9-enoyl-sn-glycerol 3-phosphate + cis-hexadec-9-enoyl-[acyl-carrier protein] (n-C16:1) → acyl carrier protein + 1,2-dihexadec-9-enoyl-sn-glycerol 3-phosphate  (cytosol)
   Genes: ACINIS251_RS11865 or ACINIS251_RS13015

57. CDP-diacylglycerol synthetase (n-C16:1), EC 2.7.7.41
   CTP + H+ + 1,2-dihexadec-9-enoyl-sn-glycerol 3-phosphate → CDP-1,2-dihexadec-9-enoylglycerol + Diphosphate  (cytosol)
   Genes: ACINIS251_RS07405

58. Phosphatidylglycerol synthase (n-C16:1), EC 2.7.8.5
   CDP-1,2-dihexadec-9-enoylglycerol + Glycerol 3-phosphate → CMP + H+ + Phosphatidylglycerophosphate (dihexadec-9-enoyl, n-C16:1)  (cytosol)
   Genes: ACINIS251_RS22200

59. phosphatidylglycerol phosphate phosphatase (n-C16:1), EC 3.1.3.27
   H2O + Phosphatidylglycerophosphate (dihexadec-9-enoyl, n-C16:1) → Phosphatidylglycerol (dihexadec-9-enoyl, n-C16:1) + phosphate  (cytosol)
   Genes: ACINIS251_RS0104440

60. Phosphatidylserine syntase (n-C16:1), EC 2.7.8.8
   CDP-1,2-dihexadec-9-enoylglycerol + L-serine → CMP + H+ + phosphatidylserine (dihexadec-9-enoyl, n-C16:1)  (cytosol)
   Genes: ACINIS251_RS14845

61. Phosphatidylserine decarboxylase (n-C16:1), EC 4.1.1.65
   H+ + phosphatidylserine (dihexadec-9-enoyl, n-C16:1) → CO2 + phosphatidylethanolamine (dihexadec-9enoyl, n-C16:1)  (cytosol)
   Genes: ACINIS251_RS16640

62. Lysophospholipase L1 (2-acylglycerophosphotidate, n-C16:1), EC 3.1.1.5
   1-hexadec-9-enoyl-sn-glycerol 3-phosphate + H2O → Glycerol 3-phosphate + H+ + Hexadecenoate (n-C16:1)  (cytosol)
   Genes: ACINIS251_RS11695 or ACINIS251_RS06880 or ACINIS251_RS07165 or ACINIS251_RS10750

63. glycerol-3-phosphate acyltransferase (C18:0), EC 2.3.1.15
   Glycerol 3-phosphate + Octadecanoyl-ACP (n-C18:0ACP) → 1-octadecanoyl-sn-glycerol 3-phosphate + acyl carrier protein  (cytosol)
   Genes: ACINIS251_RS15225

64. stearoyl-1-acylglycerol-3-phosphate O-acyltransferase, EC 2.3.1.51
   1-octadecanoyl-sn-glycerol 3-phosphate + Stearoyl-CoA (n-C18:0CoA) → CoA + 1,2-dioctadecanoyl-sn-glycerol 3-phosphate  (cytosol)
   Genes: ACINIS251_RS13015 or ACINIS251_RS11865

65. CDP-diacylglycerol synthetase (n-C18:0), EC 2.7.7.41
   CTP + H+ + 1,2-dioctadecanoyl-sn-glycerol 3-phosphate → CDP-1,2-dioctadecanoylglycerol + Diphosphate  (cytosol)
   Genes: ACINIS251_RS07405

66. Phosphatidylglycerol synthase (n-C18:0), EC 2.7.8.5
   CDP-1,2-dioctadecanoylglycerol + Glycerol 3-phosphate → CMP + H+ + Phosphatidylglycerophosphate (dioctadecanoyl, n-C18:0)  (cytosol)
   Genes: ACINIS251_RS22200

67. phosphatidylglycerol phosphate phosphatase (n-C18:0), EC 3.1.3.27
   H2O + Phosphatidylglycerophosphate (dioctadecanoyl, n-C18:0) → Phosphatidylglycerol (dioctadecanoyl, n-C18:0) + phosphate  (cytosol)
   Genes: ACINIS251_RS0104440

68. Phosphatidylserine syntase (n-C18:0), EC 2.7.8.8
   CDP-1,2-dioctadecanoylglycerol + L-serine → CMP + H+ + phosphatidylserine (dioctadecanoyl, n-C18:0)  (cytosol)
   Genes: ACINIS251_RS14845

69. Phosphatidylserine decarboxylase (n-C18:0), EC 4.1.1.65
   H+ + phosphatidylserine (dioctadecanoyl, n-C18:0) → CO2 + phosphatidylethanolamine (dioctadecanoyl, n-C18:0)  (cytosol)
   Genes: ACINIS251_RS16640

70. 1-octadecanoyl-sn-glycerol 3-phosphate O-acyltransferase (n-C18:0), EC 2.3.1.51
   1-octadecanoyl-sn-glycerol 3-phosphate + Octadecanoyl-ACP (n-C18:0ACP) → acyl carrier protein + 1,2-dioctadecanoyl-sn-glycerol 3-phosphate  (cytosol)
   Genes: ACINIS251_RS11865 or ACINIS251_RS13015

71. Lysophospholipase L1 (2-acylglycerophosphotidate, n-C18:0), EC 3.1.1.5
   1-octadecanoyl-sn-glycerol 3-phosphate + H2O → Glycerol 3-phosphate + H+ + octadecanoate (n-C18:0)  (cytosol)
   Genes: ACINIS251_RS10750 or ACINIS251_RS07165 or ACINIS251_RS06880 or ACINIS251_RS11695

72. glycerol-3-phosphate acyltransferase (C18:1), EC 2.3.1.15
   Glycerol 3-phosphate + cis-octadec-11-enoyl-[acyl-carrier protein] (n-C18:1) → 1-octadec-11-enoyl-sn-glycerol 3-phosphate + acyl carrier protein  (cytosol)
   Genes: ACINIS251_RS15225

73. 1-octadec-7-enoyl-sn-glycerol 3-phosphate O-acyltransferase (n-C18:1), EC 2.3.1.51
   1-octadec-11-enoyl-sn-glycerol 3-phosphate + cis-octadec-11-enoyl-[acyl-carrier protein] (n-C18:1) → acyl carrier protein + 1,2-dioctadec-11-enoyl-sn-glycerol 3-phosphate  (cytosol)
   Genes: ACINIS251_RS11865 or ACINIS251_RS13015

74. CDP-diacylglycerol synthetase (n-C18:1), EC 2.7.7.41
   CTP + H+ + 1,2-dioctadec-11-enoyl-sn-glycerol 3-phosphate → CDP-1,2-dioctadec-11-enoylglycerol + Diphosphate  (cytosol)
   Genes: ACINIS251_RS07405

75. Phosphatidylglycerol synthase (n-C18:1), EC 2.7.8.5
   CDP-1,2-dioctadec-11-enoylglycerol + Glycerol 3-phosphate → CMP + H+ + Phosphatidylglycerophosphate (dioctadec-11-enoyl, n-C18:1)  (cytosol)
   Genes: ACINIS251_RS22200

76. phosphatidylglycerol phosphate phosphatase (n-C18:1), EC 3.1.3.27
   H2O + Phosphatidylglycerophosphate (dioctadec-11-enoyl, n-C18:1) → Phosphatidylglycerol (dioctadec-11-enoyl, n-C18:1) + phosphate  (cytosol)
   Genes: ACINIS251_RS0104440

77. Phosphatidylserine syntase (n-C18:1), EC 2.7.8.8
   CDP-1,2-dioctadec-11-enoylglycerol + L-serine → CMP + H+ + phosphatidylserine (dioctadec-11-enoyl, n-C18:1)  (cytosol)
   Genes: ACINIS251_RS14845

78. Phosphatidylserine decarboxylase (n-C18:1), EC 4.1.1.65
   H+ + phosphatidylserine (dioctadec-11-enoyl, n-C18:1) → CO2 + phosphatidylethanolamine (dioctadec-11-enoyl, n-C18:1)  (cytosol)
   Genes: ACINIS251_RS16640

79. Lysophospholipase L1 (2-acylglycerophosphotidate, n-C18:1), EC 3.1.1.5
   1-octadec-11-enoyl-sn-glycerol 3-phosphate + H2O → Glycerol 3-phosphate + H+ + octadecenoate (n-C18:1)  (cytosol)
   Genes: ACINIS251_RS11695 or ACINIS251_RS06880 or ACINIS251_RS07165 or ACINIS251_RS10750

80. anteisopentadecanoyl-glycerol-3-phosphate O-acyltransferase, EC 2.3.1.15
   fa4coa,Anteiso-C15:0 CoA Anteisopentadecanoyl-CoA + Glycerol 3-phosphate + H+ → 1-anteisopentadecanoyl-sn-glycerol 3-phosphate (12-methyl-tetradecanoyl, anteiso-C15) + CoA  (cytosol)
   Genes: ACINIS251_RS15225

81. anteisopentadecanoyl-1-acylglycerol-3-phosphate O-acyltransferase, EC 2.3.1.51
   1-anteisopentadecanoyl-sn-glycerol 3-phosphate (12-methyl-tetradecanoyl, anteiso-C15) + fa4coa,Anteiso-C15:0 CoA Anteisopentadecanoyl-CoA → CoA + H+ + 1,2-dianteisopentadecanoyl-sn-glycerol 3-phosphate (12-methyl-tetradecanoyl, anteiso-C15)  (cytosol)
   Genes: ACINIS251_RS13015 or ACINIS251_RS11865

82. anteisopentadecanoyl-phosphatidate cytidylyltransferase, EC 2.7.7.41
   CTP + H+ + 1,2-dianteisopentadecanoyl-sn-glycerol 3-phosphate (12-methyl-tetradecanoyl, anteiso-C15) → CDP-1,2-dianteisopentadecanoylglycerol (12-methyl-tetradecanoyl, anteiso-C15) + Diphosphate  (cytosol)
   Genes: ACINIS251_RS07405

83. anteisopentadecanoyl-CDPdiacylglycerolsn-glycerol-3-phosphate 3-phosphatidyltransferase, EC 2.7.8.5
   CDP-1,2-dianteisopentadecanoylglycerol (12-methyl-tetradecanoyl, anteiso-C15) + Glycerol 3-phosphate → CMP + H+ + Phosphatidylglycerophosphate (12-methyl-tetradecanoyl, anteiso-C15)  (cytosol)
   Genes: ACINIS251_RS22200

84. anteisopentadecanoyl-Phosphatidylglycerophosphate phosphohydrolase, EC 3.1.3.27
   H2O + Phosphatidylglycerophosphate (12-methyl-tetradecanoyl, anteiso-C15) → Phosphatidylglycerol (12-methyl-tetradecanoyl, anteiso-C15) + phosphate  (cytosol)
   Genes: ACINIS251_RS0104440

85. anteisopentadecanoyl-CDPdiacylglycerol-serine O-phosphatidyltransferase, EC 2.7.8.8
   CDP-1,2-dianteisopentadecanoylglycerol (12-methyl-tetradecanoyl, anteiso-C15) + L-serine → CMP + H+ + Phosphatidylserine (12-methyl-tetradecanoyl, anteiso-C15)  (cytosol)
   Genes: ACINIS251_RS14845

86. anteisopentadecanoyl-phosphatidylserine decarboxylase, EC 4.1.1.65
   H+ + Phosphatidylserine (12-methyl-tetradecanoyl, anteiso-C15) → CO2 + Phosphatidylethanolamine (12-methyl-tetradecanoyl, anteiso-C15)  (cytosol)
   Genes: ACINIS251_RS16640

87. anteisoheptadecanoyl-glycerol-3-phosphate O-acyltransferase, EC 2.3.1.15
   fa12coa,Anteiso-C17:0 CoA Anteisoheptadecanoyl-CoA + Glycerol 3-phosphate → 1-anteisoheptadecanoyl-sn-glycerol 3-phosphate (14-methyl-hexadecanoyl, anteiso-C17) + CoA  (cytosol)
   Genes: ACINIS251_RS15225

88. anteisoheptadecanoyl-1-acylglycerol-3-phosphate O-acyltransferase, EC 2.3.1.51
   1-anteisoheptadecanoyl-sn-glycerol 3-phosphate (14-methyl-hexadecanoyl, anteiso-C17) + fa12coa,Anteiso-C17:0 CoA Anteisoheptadecanoyl-CoA → CoA + 1,2-dianteisoheptadecanoyl-sn-glycerol 3-phosphate (14-methyl-hexadecanoyl, anteiso-C17)  (cytosol)
   Genes: ACINIS251_RS13015 or ACINIS251_RS11865

89. anteisoheptadecanoyl-phosphatidate cytidylyltransferase, EC 2.7.7.41
   CTP + H+ + 1,2-dianteisoheptadecanoyl-sn-glycerol 3-phosphate (14-methyl-hexadecanoyl, anteiso-C17) → CDP-1,2-dianteisoheptadecanoylglycerol (14-methyl-hexadecanoyl, anteiso-C17) + Diphosphate  (cytosol)
   Genes: ACINIS251_RS07405

90. anteisoheptadecanoyl-CDPdiacylglycerolsn-glycerol-3-phosphate 3-phosphatidyltransferase, EC 2.7.8.5
   CDP-1,2-dianteisoheptadecanoylglycerol (14-methyl-hexadecanoyl, anteiso-C17) + Glycerol 3-phosphate → CMP + H+ + Phosphatidylglycerophosphate (14-methyl-hexadecanoyl, anteiso-C17)  (cytosol)
   Genes: ACINIS251_RS22200

91. anteisoheptadecanoyl-Phosphatidylglycerophosphate phosphohydrolase, EC 3.1.3.27
   H2O + Phosphatidylglycerophosphate (14-methyl-hexadecanoyl, anteiso-C17) → Phosphatidylglycerol (14-methyl-hexadecanoyl, anteiso-C17) + phosphate  (cytosol)
   Genes: ACINIS251_RS0104440

92. anteisoheptadecanoyl-CDPdiacylglycerol-serine O-phosphatidyltransferase, EC 2.7.8.8
   CDP-1,2-dianteisoheptadecanoylglycerol (14-methyl-hexadecanoyl, anteiso-C17) + L-serine → CMP + H+ + Phosphatidylserine (14-methyl-hexadecanoyl, anteiso-C17)  (cytosol)
   Genes: ACINIS251_RS14845

93. anteisoheptadecanoyl-phosphatidylserine decarboxylase, EC 4.1.1.65
   H+ + Phosphatidylserine (14-methyl-hexadecanoyl, anteiso-C17) → CO2 + Phosphatidylethanolamine (14-methyl-hexadecanoyl, anteiso-C17)  (cytosol)
   Genes: ACINIS251_RS16640

94. isotetradecanoyl-glycerol-3-phosphate O-acyltransferase, EC 2.3.1.15
   Glycerol 3-phosphate + H+ + fa1coa,Iso-C14:0 CoA Isotetradecanoyl-CoA → 1-isotetradecanoyl-sn-glycerol 3-phosphate (12-methyl-tridecanoyl, iso-C14) + CoA  (cytosol)
   Genes: ACINIS251_RS15225

95. isotetradecanoyl-1-acylglycerol-3-phosphate O-acyltransferase, EC 2.3.1.51
   1-isotetradecanoyl-sn-glycerol 3-phosphate (12-methyl-tridecanoyl, iso-C14) + fa1coa,Iso-C14:0 CoA Isotetradecanoyl-CoA → CoA + H+ + 1,2-diisotetradecanoyl-sn-glycerol 3-phosphate (12-methyl-tridecanoyl, iso-C14)  (cytosol)
   Genes: ACINIS251_RS13015 or ACINIS251_RS11865